Glycine, serine, alanine, and threonine metabolism in Staphylococcus aureus M0792
Subsystem of AGORA2 Staphylococcus aureus M0792, a genome-scale metabolic model of Staphylococcus aureus M0792, version 2.01. It holds 22 reactions and 23 genes.

1. aspartate kinase, irreversible (ASPKi)
   L-aspartate + ATP => 4-Phospho-L-aspartate + ADP  (cytosol)
   Genes: 1213726.3.1254.peg or 1213726.3.1318.peg

2. aspartate-semialdehyde dehydrogenase (ASAD), EC 1.2.1.11
   L-Aspartate 4-semialdehyde + Nicotinamide adenine dinucleotide phosphate + hydrogenphosphate <=> 4-Phospho-L-aspartate + proton + Nicotinamide adenine dinucleotide phosphate - reduced  (cytosol)
   Genes: 1213726.3.1319_2.peg
   MetaNetX MNXR832

3. choline dehydrogenase (CHOLD), EC 1.1.1.-, 1.1.1.1
   Choline + Nicotinamide adenine dinucleotide => betaine aldehyde + proton + Nicotinamide adenine dinucleotide - reduced  (cytosol)
   Genes: B462_RS17145
   Rhea 33054; KEGG R08557; MetaNetX MNXR96697

4. betaine-aldehyde dehydrogenase (BETALDHx), EC 1.2.1.8
   betaine aldehyde + Water + Nicotinamide adenine dinucleotide => glycine betaine + 2 proton + Nicotinamide adenine dinucleotide - reduced  (cytosol)
   Genes: B462_RS17150
   Rhea 15308; KEGG R02565; MetaNetX MNXR96237

5. betaine-aldehyde dehydrogenase (BETALDHy), EC 1.2.1.8
   betaine aldehyde + Water + Nicotinamide adenine dinucleotide phosphate => glycine betaine + 2 proton + Nicotinamide adenine dinucleotide phosphate - reduced  (cytosol)
   Genes: B462_RS17150
   Rhea 30070; KEGG R02566; MetaNetX MNXR96238

6. glycerate dehydrogenase (GLYD), EC 1.1.1.29
   proton + 3-hydroxypyruvate + Nicotinamide adenine dinucleotide - reduced <=> D-glycerate + Nicotinamide adenine dinucleotide  (cytosol)
   Genes: B462_RS15630 or B462_RS08400
   MetaNetX MNXR2769

7. Glycerate dehydrogenase (NADP) (GLYDy), EC 1.1.1.79, 1.1.1.81
   proton + 3-hydroxypyruvate + Nicotinamide adenine dinucleotide phosphate - reduced <=> D-glycerate + Nicotinamide adenine dinucleotide phosphate  (cytosol)
   Genes: B462_RS08400 or B462_RS15630
   MetaNetX MNXR3016

8. homoserine dehydrogenase (NADH) (HSDx), EC 1.1.1.3
   L-homoserine + Nicotinamide adenine dinucleotide <=> L-Aspartate 4-semialdehyde + proton + Nicotinamide adenine dinucleotide - reduced  (cytosol)
   Genes: 1213726.3.1255.peg
   MetaNetX MNXR3044

9. homoserine dehydrogenase (NADPH) (HSDy), EC 1.1.1.3
   L-homoserine + Nicotinamide adenine dinucleotide phosphate <=> L-Aspartate 4-semialdehyde + proton + Nicotinamide adenine dinucleotide phosphate - reduced  (cytosol)
   Genes: 1213726.3.1255.peg
   MetaNetX MNXR3045

10. homoserine kinase (HSK), EC 2.7.1.39
   ATP + L-homoserine => ADP + proton + O-phosphonato-L-homoserine(2-)  (cytosol)
   Genes: 1213726.3.1257_6.peg
   Rhea 13988; KEGG R01771; MetaNetX MNXR100737

11. Threonine Synthase (THRS), EC 4.2.3.1
   Water + O-phosphonato-L-homoserine(2-) => hydrogenphosphate + L-threonine  (cytosol)
   Genes: 1213726.3.1256.peg
   KEGG R01466; MetaNetX MNXR104846

12. Threonine aldolase (THRAi)
   L-threonine => Acetaldehyde + Glycine  (cytosol)
   Genes: 1213726.3.1243.peg

13. glycine-cleavage complex (GCCa), EC 1.4.4.2
   Glycine + proton + Lipoylprotein => S-Aminomethyldihydrolipoylprotein + Carbon dioxide  (cytosol)
   Genes: B462_RS11770 or B462_RS11775
   MetaNetX MNXR55549

14. glycine cleavage complex (GCCb), EC 2.1.2.10
   S-Aminomethyldihydrolipoylprotein + 5,6,7,8-Tetrahydrofolate => Dihydrolipolprotein + 5,10-Methylenetetrahydrofolate + Ammonium  (cytosol)
   Genes: B462_RS07850 and B462_RS11780
   MetaNetX MNXR82977

15. glycine-cleavage complex (GCCc), EC 1.8.1.4
   Dihydrolipolprotein + Nicotinamide adenine dinucleotide => proton + Lipoylprotein + Nicotinamide adenine dinucleotide - reduced  (cytosol)
   Genes: (unknown gene and B462_RS07850) or (B462_RS07850 and B462_RS11775 and B462_RS11770)
   MetaNetX MNXR2572

16. Glycine Hydroxymethyltransferase, Reversible (GHMT2r), EC 2.1.2.1
   L-serine + 5,6,7,8-Tetrahydrofolate <=> Glycine + Water + 5,10-Methylenetetrahydrofolate  (cytosol)
   Genes: 1213726.3.2074.peg
   Rhea 15484; KEGG R00945; MetaNetX MNXR100142

17. glycine C-acetyltransferase irreversible (GLYATi)
   Acetyl-CoA + Glycine => L-2-amino-3-oxobutanoic acid + Coenzyme A  (cytosol)
   Genes: 1213726.3.475_4.peg

18. L-threonine dehydrogenase (THRD), EC 1.1.1.103
   Nicotinamide adenine dinucleotide + L-threonine => L-2-amino-3-oxobutanoic acid + proton + Nicotinamide adenine dinucleotide - reduced  (cytosol)
   Genes: 1213726.3.478.peg
   MetaNetX MNXR69968

19. L-Threonine Deaminase (THRD_L), EC 4.3.1.19
   L-threonine => 2-Oxobutanoate + Ammonium  (cytosol)
   Genes: 1213726.3.1362_2.peg or 1213726.3.2023_3.peg
   KEGG R00996; MetaNetX MNXR104714

20. 3-Phospho-D-glycerateNAD+ 2-oxidoreductase (PGCDr), EC 1.1.1.95
   3-Phospho-D-glycerate + Nicotinamide adenine dinucleotide <=> 3-phosphonatooxypyruvate(3-) + proton + Nicotinamide adenine dinucleotide - reduced  (cytosol)
   Genes: B462_RS12680
   MetaNetX MNXR4184

21. Phosphoserine Transaminase (PSERT), EC 2.6.1.52
   3-phosphonatooxypyruvate(3-) + L-glutamate => 2-Oxoglutarate + O-Phospho-L-serine  (cytosol)
   Genes: 1213726.3.1701_3.peg
   Rhea 14332; KEGG R04173; MetaNetX MNXR103225

22. Phosphoserine Phosphatase (L-Serine) (PSP_L), EC 3.1.3.3
   Water + O-Phospho-L-serine => hydrogenphosphate + L-serine  (cytosol)
   Genes: 1213726.3.1703_4.peg
   Rhea 21211; KEGG R00582; MetaNetX MNXR103260